One subsystem of KBase model GCF_000212395.1, a genome-scale metabolic model of Thermodesulfobium narugense DSM 14796: 7 reactions and 5 genes.
The model file names no subsystems; reactions are grouped by the subsystem or pathway that their identifiers have in BiGG, VMH, KEGG or MetaCyc, so a group may be only a fragment of its pathway.

reaction | equation | compartment | EC | gene rule | PMID
LL-2,6-Diaminoheptanedioate 2-epimerase | LL-2,6-Diaminopimelate <=> meso-2,6-Diaminopimelate | cytosol | 5.1.1.7 | THENA_RS06155 | -
UDP-N-acetylmuramoyl-L-alanyl-D-glutamate:(L)-meso-2,6-diaminoheptanedioate gamma-ligase (ADP-forming) | ATP + meso-2,6-Diaminopimelate + UDP-N-acetylmuramoyl-L-alanyl-D-glutamate => ADP + Phosphate + H+ + UDP-N-acetylmuramoyl-L-alanyl-D-gamma-glutamyl-meso-2-6-diaminopimelate | cytosol | 6.3.2.13 | THENA_RS03330 | -
UDP-N-acetylmuramoyl-L-alanyl-D-glutamyl-meso-2,6-diaminoheptanedioate:D-alanyl-D-alanine ligase(ADP-forming) | ATP + Ala-Ala + UDP-N-acetylmuramoyl-L-alanyl-D-gamma-glutamyl-meso-2-6-diaminopimelate => ADP + Phosphate + H+ + UDP-N-acetylmuramoyl-L-alanyl-D-glutamyl-6-carboxy-L-lysyl-D-alanyl- D-alanine | cytosol | 6.3.2.10, 6.3.2.15 | - | -
meso-2,6-diaminoheptanedioate carboxy-lyase (L-lysine-forming) | H+ + meso-2,6-Diaminopimelate => CO2 + L-Lysine | cytosol | 4.1.1.20 | THENA_RS00755 | -
rxn03012 | L-2-Amino-6-oxopimelate => H2O + H+ + tetrahydrodipicolinate | cytosol | 3.5.99.- | - | -
acetyl-CoA:2-oxoglutarate C-acetyltransferase (thioester-hydrolysing, carboxymethyl forming) | H2O + Acetyl-CoA + 2-Oxoglutarate => CoA + H+ + Homocitrate | cytosol | 2.3.3.14, 4.1.3.21 | THENA_RS02480 and THENA_RS01460 | -
2,3,4,5-Tetrahydrodipicolinate:NADP+ oxidoreductase | NADPH + H+ + Dihydrodipicolinate => NADP + tetrahydrodipicolinate | cytosol | 1.3.1.26 | - | -

Genes: THENA_RS06155, THENA_RS03330, THENA_RS00755, THENA_RS02480, THENA_RS01460

Subsystem: Lysine biosynthesis